Biosynthesis of antibiotics in Yarrowia lipolytica (part 3 of 5)
Subsystem of v4.1.2 (JBiaggi/GECKO), a genome-scale metabolic model of Yarrowia lipolytica. It holds 496 reactions and 200 genes.

- 0.0389098 prot_Q6C4H2 + UDP-D-glucose -> UDP-D-galactose in the cytoplasm. UDPglucose 4-epimerase (EC 5.1.3.2, 5.1.3.3), encoded by YALI0E26829g. Reaction included due to orthology and bidirectional BLAST with S. cerevisiae gene, added by getModelFromHomology
- 0.0389098 prot_Q6C4H2 + UDP-D-galactose -> UDP-D-glucose in the cytoplasm. UDPglucose 4-epimerase (reversible) (EC 5.1.3.2, 5.1.3.3), encoded by YALI0E26829g. Reaction included due to orthology and bidirectional BLAST with S. cerevisiae gene, added by getModelFromHomology
- 2.43434 prot_Q6CI26 + diphosphate + UDP-D-glucose -> D-glucose 1-phosphate + H+ + UTP in the cytoplasm. UTP-glucose-1-phosphate uridylyltransferase (reversible) (EC 2.7.7.9), encoded by YALI0A02310g. PMID 7588797. Reaction included due to orthology and bidirectional BLAST with S. cerevisiae gene, added by getModelFromHomology
- 0.470945 prot_Q6CEF6 + (R)-mevalonate + UTP -> (R)-5-phosphomevalonic acid + H+ + UDP in the cytoplasm. mevalonate kinase (UTP) (EC 2.7.1.36), encoded by YALI0B16038g. Reaction included due to orthology with S. cerevisiae gene, added by getModelFromHomology
- 4.12488 prot_Q6C776 + H+ + N-acetyl-alpha-D-glucosamine 1-phosphate + UTP -> diphosphate + UDP-N-acetyl-alpha-D-glucosamine in the cytoplasm. UDP-N-acetylglucosamine diphosphorylase (EC 2.7.7.23), encoded by YALI0E03146g. PMID 16408321. Reaction included due to orthology and bidirectional BLAST with S. cerevisiae gene, added by getModelFromHomology
- 1.73343 prot_Q6C776 + diphosphate + UDP-N-acetyl-alpha-D-glucosamine -> H+ + N-acetyl-alpha-D-glucosamine 1-phosphate + UTP in the cytoplasm. UDP-N-acetylglucosamine diphosphorylase (reversible) (EC 2.7.7.23), encoded by YALI0E03146g. PMID 16408321. Reaction included due to orthology and bidirectional BLAST with S. cerevisiae gene, added by getModelFromHomology
- 5.41912 prot_Q6C454 + N-acetyl-alpha-D-glucosamine 1-phosphate -> N-acetyl-D-glucosamine 6-phosphate in the cytoplasm. phosphoacetylglucosamine mutase (reversible) (EC 5.4.2.3), encoded by YALI0E29579g. PMID 8174553. Reaction included due to orthology and bidirectional BLAST with S. cerevisiae gene, added by getModelFromHomology
- 5.41912 prot_Q6C454 + N-acetyl-D-glucosamine 6-phosphate -> N-acetyl-alpha-D-glucosamine 1-phosphate in the cytoplasm. phosphoacetylglucosamine mutase (EC 5.4.2.3), encoded by YALI0E29579g. PMID 8174553. Reaction included due to orthology and bidirectional BLAST with S. cerevisiae gene, added by getModelFromHomology
- 0.00220223 prot_Q6C682 + 6-O-phosphono-D-glucono-1,5-lactone + H2O -> 6-phospho-D-gluconate + H+ in the cytoplasm. 6-phosphogluconolactonase (EC 3.1.1.31), encoded by YALI0E11671g. PMID 14454532.
- 107.836 prot_Q6C2D9 + S-adenosyl-L-methionine + zymosterol -> fecosterol + H+ + S-adenosyl-L-homocysteine in the cytoplasm. S-adenosyl-methionine delta-24-sterol-c-methyltransferase (EC 2.1.1.41), encoded by YALI0F08701g. Reaction included due to orthology and bidirectional BLAST with S. cerevisiae gene, added by getModelFromHomology
- 0.976027 prot_Q6CEA6 + fecosterol -> episterol in the cytoplasm. C-8 sterol isomerase (EC 5.-.-.-), encoded by YALI0B17204g. Reaction included due to orthology and bidirectional BLAST with S. cerevisiae gene, added by getModelFromHomology
- 40.423 prot_Q6C8C2 + episterol + H+ + NADPH + oxygen -> ergosta-5,7,24(28)-trien-3beta-ol + 2 H2O + NADP(+) in the cytoplasm. C-5 sterol desaturase (EC 1.14.19.20), encoded by YALI0D20878g. Reaction included due to orthology and bidirectional BLAST with S. cerevisiae gene, added by getModelFromHomology
- 94.0278 prot_Q6CGM4 + ergosta-5,7,24(28)-trien-3beta-ol + H+ + NADPH + oxygen -> ergosta-5,7,22,24(28)-tetraen-3beta-ol + 2 H2O + NADP(+) in the cytoplasm. C-22 sterol desaturase (NADP) (EC 1.14.19.41), encoded by YALI0A18062g. Reaction included due to orthology and bidirectional BLAST with S. cerevisiae gene, added by getModelFromHomology
- 4.02243 prot_Q6C3U4 + fecosterol -> episterol in the cytoplasm. C-8 sterol isomerase (EC 5.-.-.-), encoded by YALI0E32065g. Reaction included due to orthology and bidirectional BLAST with S. cerevisiae gene, added by getModelFromHomology
- 0.0002822 prot_Q6C2Y8 + isopentenyl diphosphate -> prenyl diphosphate in the cytoplasm. isopentenyl-diphosphate D-isomerase (EC 5.3.3.2), encoded by YALI0F04015g. Reaction included due to orthology and bidirectional BLAST with S. cerevisiae gene, added by getModelFromHomology
- 0.0002822 prot_Q6C2Y8 + prenyl diphosphate -> isopentenyl diphosphate in the cytoplasm. isopentenyl-diphosphate D-isomerase (reversible) (EC 5.3.3.2), encoded by YALI0F04015g. Reaction included due to orthology and bidirectional BLAST with S. cerevisiae gene, added by getModelFromHomology
- 0.470945 prot_Q6CEF6 + (R)-mevalonate + CTP -> (R)-5-phosphomevalonic acid + CDP + H+ in the cytoplasm. mevalonate kinase (ctp) (EC 2.7.1.36), encoded by YALI0B16038g. Reaction included due to orthology with S. cerevisiae gene, added by getModelFromHomology
- 0.00228644 prot_Q6C2B5 + ATP + CDP -> ADP + CTP in the cytoplasm. nucleoside diphosphate kinase (EC 2.7.4.6), encoded by YALI0F09229g. Reaction included due to orthology with S. cerevisiae gene, added by getModelFromHomology
- 0.470945 prot_Q6CEF6 + (R)-mevalonate + GTP -> (R)-5-phosphomevalonic acid + GDP + H+ in the cytoplasm. mevalonate kinase (gtp) (EC 2.7.1.36), encoded by YALI0B16038g. Reaction included due to orthology with S. cerevisiae gene, added by getModelFromHomology
- 2.29761e-06 prot_Q6L8K7 + 2 acetyl-CoA -> acetoacetyl-CoA + CoA in the cytoplasm. acetyl-CoA C-acetyltransferase (EC 2.3.1.9), encoded by YALI0E11099g.
- 0.40134 prot_Q6C7H3 + acetyl-CoA + L-homoserine -> CoA + O-acetyl-L-homoserine in the cytoplasm. homoserine O-trans-acetylase (EC 2.3.1.31), encoded by YALI0E00836g. PMID 16232856. Reaction included due to orthology and bidirectional BLAST with S. cerevisiae gene, added by getModelFromHomology
- 0.00588722 prot_Q6C7U9 + methanethiol + O-acetyl-L-homoserine -> acetate + H+ + L-methionine in the cytoplasm. O-acetylhomoserine (thiol)-lyase (EC 2.5.1.47, 2.5.1.49), encoded by YALI0D25168g. PMID 15042590. Reaction included due to orthology and bidirectional BLAST with S. cerevisiae gene, added by getModelFromHomology
- 1.06461 prot_Q6C7U9 + hydrogen sulfide + O-acetyl-L-homoserine -> acetate + H+ + L-homocysteine in the cytoplasm. O-acetylhomoserine (thiol)-lyase (EC 2.5.1.47, 2.5.1.49), encoded by YALI0D25168g. PMID 15042590. Reaction included due to orthology and bidirectional BLAST with S. cerevisiae gene, added by getModelFromHomology
- 0.800975 prot_standard + ATP + L-aspartate + L-citrulline -> (N(omega)-L-arginino)succinic acid + AMP + diphosphate + H+ in the cytoplasm. argininosuccinate synthase (EC 6.3.4.5), no gene assigned. PMID 35347. Identified by MENECO to produce biomass components
- 0.00493496 prot_Q6C7P9 + (N(omega)-L-arginino)succinic acid -> fumarate + L-arginine in the cytoplasm. argininosuccinate lyase (EC 4.3.2.1), encoded by YALI0D26367g. Reaction included due to orthology and bidirectional BLAST with S. cerevisiae gene, added by getModelFromHomology
- 5.1977 prot_Q6CE97 + AMP + fumarate -> adenylo-succinate in the cytoplasm. adenylosuccinate lyase (reversible) (EC 4.3.2.2), encoded by YALI0B17402g. Reaction included due to orthology and bidirectional BLAST with S. cerevisiae gene, added by getModelFromHomology
- 2.00978 prot_Q6CE97 + adenylo-succinate -> AMP + fumarate in the cytoplasm. adenylosuccinate lyase (EC 4.3.2.2), encoded by YALI0B17402g. Reaction included due to orthology and bidirectional BLAST with S. cerevisiae gene, added by getModelFromHomology
- 0.00493496 prot_Q6C7P9 + fumarate + L-arginine -> (N(omega)-L-arginino)succinic acid in the cytoplasm. argininosuccinate lyase (reversible) (EC 4.3.2.1), encoded by YALI0D26367g. Reaction included due to orthology and bidirectional BLAST with S. cerevisiae gene, added by getModelFromHomology
- 0.800975 prot_standard + (N(omega)-L-arginino)succinic acid + AMP + diphosphate + H+ -> ATP + L-aspartate + L-citrulline in the cytoplasm. argininosuccinate synthase (reversible) (EC 6.3.4.5), no gene assigned. PMID 35347. Identified by MENECO to produce biomass components
- 0.0670277 prot_Q6C9F1 + ATP + L-aspartate -> 4-phospho-L-aspartate + ADP in the cytoplasm. aspartate kinase (EC 2.7.2.4), encoded by YALI0D11704g. PMID 9315655. Reaction included due to orthology and bidirectional BLAST with S. cerevisiae gene, added by getModelFromHomology
- 0.904676 prot_Q6C968 + 4-phospho-L-aspartate + H+ + NADPH -> L-aspartate 4-semialdehyde + NADP(+) + phosphate in the cytoplasm. aspartate-semialdehyde dehydrogenase (EC 1.2.1.11), encoded by YALI0D13596g. PMID 2570346. Reaction included due to orthology and bidirectional BLAST with S. cerevisiae gene, added by getModelFromHomology
- 0.471693 prot_Q6CAP2 + H+ + L-aspartate 4-semialdehyde + NADH -> L-homoserine + NAD in the cytoplasm. homoserine dehydrogenase (NADH) (EC 1.1.1.3), encoded by YALI0D01089g. PMID 8500624, 11341914. Reaction included due to orthology and bidirectional BLAST with S. cerevisiae gene, added by getModelFromHomology
- 0.471693 prot_Q6CAP2 + H+ + L-aspartate 4-semialdehyde + NADPH -> L-homoserine + NADP(+) in the cytoplasm. homoserine dehydrogenase (NADP) (EC 1.1.1.3), encoded by YALI0D01089g. PMID 8500624. Reaction included due to orthology and bidirectional BLAST with S. cerevisiae gene, added by getModelFromHomology
- 0.124164 prot_Q6C3Q2 + ATP + L-aspartate + phosphoribosyl-carboxy-aminoimidazole -> 5'-phosphoribosyl-4-(N-succinocarboxamide)-5-aminoimidazole + ADP + H+ + phosphate in the cytoplasm. phosphoribosyl amino imidazolesuccinocarbozamide synthetase (EC 6.3.2.6), encoded by YALI0E33033g. Reaction included due to orthology and bidirectional BLAST with S. cerevisiae gene, added by getModelFromHomology
- 2.00978 prot_Q6CE97 + 5'-phosphoribosyl-4-(N-succinocarboxamide)-5-aminoimidazole -> AICAR + fumarate in the cytoplasm. adenylosuccinate lyase (AICAR) (EC 4.3.2.2), encoded by YALI0B17402g. Reaction included due to orthology and bidirectional BLAST with S. cerevisiae gene, added by getModelFromHomology
- 0.0127838 prot_Q6CCT2 + fumarate + H2O -> (S)-malate in the cytoplasm. fumarase, cytoplasmic (EC 4.2.1.2), encoded by YALI0C06776g. PMID 11585823, 20231875. Reaction included due to orthology and bidirectional BLAST with S. cerevisiae gene, added by getModelFromHomology
- 0.0319595 prot_Q6CCT2 + (S)-malate -> fumarate + H2O in the cytoplasm. fumarase, cytoplasmic (reversible) (EC 4.2.1.2), encoded by YALI0C06776g. PMID 11585823, 20231875. Reaction included due to orthology and bidirectional BLAST with S. cerevisiae gene, added by getModelFromHomology
- 0.00843607 prot_Q6C5X9 + (S)-malate + NAD -> H+ + NADH + oxaloacetate in the cytoplasm. malate dehydrogenase, cytoplasmic (EC 1.1.1.37), encoded by YALI0E14190g. PMID 11914276. Reaction included due to bidirectional BLAST with S. cerevisiae gene, added by getModelFromHomology
- 7.91575e-05 prot_Q6C5X9 + H+ + NADH + oxaloacetate -> (S)-malate + NAD in the cytoplasm. malate dehydrogenase, cytoplasmic (reversible) (EC 1.1.1.37), encoded by YALI0E14190g. PMID 11914276. Reaction included due to bidirectional BLAST with S. cerevisiae gene, added by getModelFromHomology
- 0.453501 prot_Q6CBN4 + ATP + oxaloacetate -> ADP + CO2 + phosphoenolpyruvate in the cytoplasm. phosphoenolpyruvate carboxykinase (EC 4.1.1.49), encoded by YALI0C16995g. Reaction included due to orthology and bidirectional BLAST with S. cerevisiae gene, added by getModelFromHomology
- 34.6492 prot_Q6C6P6 + H2O + L-arginine -> ornithine + urea in the cytoplasm. arginase (EC 3.5.3.1), encoded by YALI0E07535g. Reaction included due to orthology and bidirectional BLAST with S. cerevisiae gene, added by getModelFromHomology
- 0.00295515 prot_Q6C924 + carbamoyl phosphate + ornithine -> H+ + L-citrulline + phosphate in the cytoplasm. ornithine carbamoyltransferase (EC 2.1.3.3), encoded by YALI0D14894g. Reaction included due to orthology and bidirectional BLAST with S. cerevisiae gene, added by getModelFromHomology
- 3.25298 prot_F2Z6G2 + H+ + ornithine -> CO2 + putrescine in the cytoplasm. ornithine decarboxylase (EC 4.1.1.17), encoded by YALI0B11330g. Reaction included due to bidirectional BLAST with S. cerevisiae gene, added by getModelFromHomology
- 0.122218 prot_Q6C6I2 + 0.649617 prot_Q6C6T5 + ATP + H+ + L-2-aminoadipate + NADPH -> AMP + diphosphate + L-allysine + NADP(+) in the cytoplasm. L-aminoadipate-semialdehyde dehydrogenase (NADPH) (EC 1.2.1.31, 1.2.1.95, 2.7.8.7), encoded by YALI0E06457g and YALI0E09306g. PMID 3928261. Reaction included due to orthology with S. cerevisiae gene, added by getModelFromHomology
- 0.0095703 prot_Q6CAN4 [cytoplasm] + (2S)-2-isopropyl-3-oxosuccinate [mitochondrion] + H+ [mitochondrion] -> 4-methyl-2-oxopentanoate [mitochondrion] + CO2 [mitochondrion]. 2-oxo-4-methyl-3-carboxypentanoate decarboxylation (EC 2.6.1.42), encoded by YALI0D01265g. Reaction included due to orthology and bidirectional BLAST with S. cerevisiae gene, added by getModelFromHomology
- 0.0110036 prot_Q6CAN4 [cytoplasm] + 4-methyl-2-oxopentanoate [mitochondrion] + L-glutamate [mitochondrion] -> 2-oxoglutarate [mitochondrion] + L-leucine [mitochondrion]. leucine transaminase (reversible) (EC 2.6.1.42), encoded by YALI0D01265g. PMID 8798704. Reaction included due to orthology and bidirectional BLAST with S. cerevisiae gene, added by getModelFromHomology
- 0.0110036 prot_Q6CAN4 [cytoplasm] + 2-oxoglutarate [mitochondrion] + L-isoleucine [mitochondrion] -> (S)-3-methyl-2-oxopentanoate [mitochondrion] + L-glutamate [mitochondrion]. isoleucine transaminase (EC 2.6.1.42), encoded by YALI0D01265g. PMID 8798704. Reaction included due to orthology and bidirectional BLAST with S. cerevisiae gene, added by getModelFromHomology
- 0.0110036 prot_Q6CAN4 [cytoplasm] + (S)-3-methyl-2-oxopentanoate [mitochondrion] + L-glutamate [mitochondrion] -> 2-oxoglutarate [mitochondrion] + L-isoleucine [mitochondrion]. isoleucine transaminase (reversible) (EC 2.6.1.42), encoded by YALI0D01265g. PMID 8798704. Reaction included due to orthology and bidirectional BLAST with S. cerevisiae gene, added by getModelFromHomology
- 0.0410524 prot_Q6CFZ7 [cytoplasm] + 2-oxoglutarate [mitochondrion] + erythro-4-hydroxy-L-glutamic acid [mitochondrion] -> 4-hydroxy-2-oxoglutarate [mitochondrion] + L-glutamate [mitochondrion]. L-erythro-4-hydroxyglutamate:2-oxoglutarate aminotransferase (EC 2.6.1.1), encoded by YALI0B02178g. Reaction included due to orthology with S. cerevisiae gene
- 7.9629 prot_Q6C846 [cytoplasm] + 2-acetamido-5-oxopentanoate [mitochondrion] + L-glutamate [mitochondrion] -> 2-oxoglutarate [mitochondrion] + N(2)-acetyl-L-ornithine [mitochondrion]. acteylornithine transaminase (EC 2.6.1.11), encoded by YALI0D22847g. Reaction included due to orthology and bidirectional BLAST with S. cerevisiae gene, added by getModelFromHomology
- 0.0407333 prot_Q6BZZ9 [cytoplasm] + 2-oxoglutarate [mitochondrion] + erythro-4-hydroxy-L-glutamic acid [mitochondrion] -> 4-hydroxy-2-oxoglutarate [mitochondrion] + L-glutamate [mitochondrion]. L-erythro-4-hydroxyglutamate:2-oxoglutarate aminotransferase (EC 2.6.1.1), encoded by YALI0F29337g. Reaction included due to orthology with S. cerevisiae gene
- 0.0197297 prot_Q6CFZ7 [cytoplasm] + L-glutamate [mitochondrion] + oxaloacetate [mitochondrion] -> 2-oxoglutarate [mitochondrion] + L-aspartate [mitochondrion]. aspartate transaminase (EC 2.6.1.1), encoded by YALI0B02178g. PMID 1482685. Reaction included due to orthology with S. cerevisiae gene
- 0.0131725 prot_Q6CAN4 [cytoplasm] + 2-oxoglutarate [mitochondrion] + L-leucine [mitochondrion] -> 4-methyl-2-oxopentanoate [mitochondrion] + L-glutamate [mitochondrion]. leucine transaminase (EC 2.6.1.42), encoded by YALI0D01265g. PMID 8798704. Reaction included due to orthology and bidirectional BLAST with S. cerevisiae gene, added by getModelFromHomology
- 0.0195763 prot_Q6BZZ9 [cytoplasm] + L-glutamate [mitochondrion] + oxaloacetate [mitochondrion] -> 2-oxoglutarate [mitochondrion] + L-aspartate [mitochondrion]. aspartate transaminase (EC 2.6.1.1), encoded by YALI0F29337g. PMID 1482685. Reaction included due to orthology with S. cerevisiae gene
- 0.0486757 prot_Q6C3M8 [cytoplasm] + 0.0208967 prot_Q6C5L8 [cytoplasm] + 0.0227204 prot_Q6C8C6 [cytoplasm] + 2-oxoglutarate [mitochondrion] + H+ [mitochondrion] + lipoamide [mitochondrion] -> CO2 [mitochondrion] + S(8)-succinyldihydrolipoamide [mitochondrion]. oxoglutarate dehydrogenase (lipoamide) (EC 1.2.4.2, 1.8.1.4, 2.3.1.61), encoded by YALI0E16929g and YALI0D20768g and YALI0E33517g. PMID 10224250. Reaction included due to bidirectional BLAST with S. cerevisiae gene, added by getModelFromHomology
- 0.0351397 prot_Q6C3M8 [cytoplasm] + 0.0150856 prot_Q6C5L8 [cytoplasm] + 0.0164022 prot_Q6C8C6 [cytoplasm] + CoA [mitochondrion] + S(8)-succinyldihydrolipoamide [mitochondrion] -> dihydrolipoamide [mitochondrion] + succinyl-CoA [mitochondrion]. oxoglutarate dehydrogenase (dihydrolipoamide S-succinyltransferase) (EC 1.2.4.2, 1.8.1.4, 2.3.1.61), encoded by YALI0E16929g and YALI0D20768g and YALI0E33517g. PMID 2178788. Reaction included due to bidirectional BLAST with S. cerevisiae gene, added by getModelFromHomology
- 0.0135923 prot_Q6C340 [cytoplasm] + 0.00588184 prot_Q6C7J7 [cytoplasm] + 0.0164022 prot_Q6C8C6 [cytoplasm] + 0.0335583 prot_Q6CHE0 [cytoplasm] + dihydrolipoamide [mitochondrion] + NAD [mitochondrion] -> H+ [mitochondrion] + lipoamide [mitochondrion] + NADH [mitochondrion]. glycine-cleavage complex (lipoamide) (EC 1.2.4.2, 1.4.4.2, 1.8.1.4, 2.1.2.10, 2.3.1.61), encoded by YALI0E00242g and YALI0F02849g and YALI0D20768g and YALI0A09856g. Reaction included due to orthology and bidirectional BLAST with S. cerevisiae gene, added by getModelFromHomology, manual curated grRules
- 0.0188281 prot_Q6C340 [cytoplasm] + 0.00814758 prot_Q6C7J7 [cytoplasm] + 0.0227204 prot_Q6C8C6 [cytoplasm] + 0.0464852 prot_Q6CHE0 [cytoplasm] + H+ [mitochondrion] + L-glycine [mitochondrion] + lipoamide [mitochondrion] -> CO2 [mitochondrion] + S(8)-aminomethyldihydrolipoamide [mitochondrion]. glycine-cleavage complex (lipoamide) (EC 1.4.4.2, 1.8.1.4, 2.1.2.10), encoded by YALI0E00242g and YALI0F02849g and YALI0D20768g and YALI0A09856g. Reaction included due to orthology and bidirectional BLAST with S. cerevisiae gene, added by getModelFromHomology, manual curated grRules
- 0.0135923 prot_Q6C340 [cytoplasm] + 0.00588184 prot_Q6C7J7 [cytoplasm] + 0.0164022 prot_Q6C8C6 [cytoplasm] + 0.0335583 prot_Q6CHE0 [cytoplasm] + S(8)-aminomethyldihydrolipoamide [mitochondrion] + THF [mitochondrion] -> 5,10-methylenetetrahydrofolate [mitochondrion] + ammonium [mitochondrion] + dihydrolipoamide [mitochondrion]. glycine-cleavage system (lipoamide) (EC 1.4.4.2, 1.8.1.4, 2.1.2.10), encoded by YALI0E00242g and YALI0F02849g and YALI0D20768g and YALI0A09856g. Reaction included due to orthology and bidirectional BLAST with S. cerevisiae gene, added by getModelFromHomology, manual curated grRules
- 0.0230039 prot_Q6C859 [cytoplasm] + 5,10-methylenetetrahydrofolate [mitochondrion] + H2O [mitochondrion] + L-glycine [mitochondrion] -> L-serine [mitochondrion] + THF [mitochondrion]. glycine hydroxymethyltransferase (reversible) (EC 2.1.2.1), encoded by YALI0D22484g. PMID 22672422, 8852837.
- 0.0230039 prot_Q6C859 [cytoplasm] + L-serine [mitochondrion] + THF [mitochondrion] -> 5,10-methylenetetrahydrofolate [mitochondrion] + H2O [mitochondrion] + L-glycine [mitochondrion]. glycine hydroxymethyltransferase (EC 2.1.2.1), encoded by YALI0D22484g. PMID 22672422, 8852837.
- 0.0224379 prot_Q6C5P5 [cytoplasm] + 5,10-methylenetetrahydrofolate [mitochondrion] + H2O [mitochondrion] + L-glycine [mitochondrion] -> L-serine [mitochondrion] + THF [mitochondrion]. glycine hydroxymethyltransferase (reversible) (EC 2.1.2.1), encoded by YALI0E16346g. PMID 22672422, 8852837.
- 0.0224379 prot_Q6C5P5 [cytoplasm] + L-serine [mitochondrion] + THF [mitochondrion] -> 5,10-methylenetetrahydrofolate [mitochondrion] + H2O [mitochondrion] + L-glycine [mitochondrion]. glycine hydroxymethyltransferase (EC 2.1.2.1), encoded by YALI0E16346g. PMID 22672422, 8852837.
- 0.0135923 prot_Q6C340 [cytoplasm] + 0.00588184 prot_Q6C7J7 [cytoplasm] + 0.0164022 prot_Q6C8C6 [cytoplasm] + 0.0335583 prot_Q6CHE0 [cytoplasm] + L-glycine [mitochondrion] + NAD [mitochondrion] + THF [mitochondrion] -> 5,10-methylenetetrahydrofolate [mitochondrion] + ammonium [mitochondrion] + CO2 [mitochondrion] + NADH [mitochondrion]. glycine cleavage system (EC 1.4.4.2, 1.8.1.4, 2.1.2.10), encoded by YALI0E00242g and YALI0F02849g and YALI0D20768g and YALI0A09856g. Reaction included due to orthology and bidirectional BLAST with S. cerevisiae gene, added by getModelFromHomology, manual curated grRules
- 0.0135923 prot_Q6C340 [cytoplasm] + 0.00588184 prot_Q6C7J7 [cytoplasm] + 0.0164022 prot_Q6C8C6 [cytoplasm] + 0.0335583 prot_Q6CHE0 [cytoplasm] + H+ [mitochondrion] + L-glycine [mitochondrion] + lipoylprotein [mitochondrion] -> CO2 [mitochondrion] + S(8)-aminomethyldihydrolipoylprotein [mitochondrion]. glycine-cleavage complex (lipoylprotein) (EC 1.4.4.2, 1.8.1.4, 2.1.2.10), encoded by YALI0E00242g and YALI0F02849g and YALI0D20768g and YALI0A09856g. Reaction included due to orthology and bidirectional BLAST with S. cerevisiae gene, added by getModelFromHomology, manual curated grRules
- 0.0135923 prot_Q6C340 [cytoplasm] + 0.00588184 prot_Q6C7J7 [cytoplasm] + 0.0164022 prot_Q6C8C6 [cytoplasm] + 0.0335583 prot_Q6CHE0 [cytoplasm] + S(8)-aminomethyldihydrolipoylprotein [mitochondrion] + THF [mitochondrion] -> 5,10-methylenetetrahydrofolate [mitochondrion] + ammonium [mitochondrion] + dihydrolipoylprotein [mitochondrion]. glycine-cleavage complex (lipoylprotein) (EC 1.4.4.2, 1.8.1.4, 2.1.2.10), encoded by YALI0E00242g and YALI0F02849g and YALI0D20768g and YALI0A09856g. Reaction included due to orthology and bidirectional BLAST with S. cerevisiae gene, added by getModelFromHomology, manual curated grRules
- 0.0135923 prot_Q6C340 [cytoplasm] + 0.00588184 prot_Q6C7J7 [cytoplasm] + 0.0164022 prot_Q6C8C6 [cytoplasm] + 0.0335583 prot_Q6CHE0 [cytoplasm] + dihydrolipoylprotein [mitochondrion] + NAD [mitochondrion] -> H+ [mitochondrion] + lipoylprotein [mitochondrion] + NADH [mitochondrion]. glycine-cleavage complex (lipoylprotein) (EC 1.4.4.2, 1.8.1.4, 2.1.2.10), encoded by YALI0E00242g and YALI0F02849g and YALI0D20768g and YALI0A09856g. Reaction included due to orthology and bidirectional BLAST with S. cerevisiae gene, added by getModelFromHomology, manual curated grRules
- 0.0474848 prot_Q6C4S9 [cytoplasm] + 0.0649876 prot_Q6CA97 [cytoplasm] + ADP [mitochondrion] + phosphate [mitochondrion] + succinyl-CoA [mitochondrion] -> ATP [mitochondrion] + CoA [mitochondrion] + succinate [mitochondrion]. succinate-CoA ligase (ADP-forming) (EC 6.2.1.5), encoded by YALI0D04741g and YALI0E24013g. PMID 9874242. Reaction included due to orthology and bidirectional BLAST with S. cerevisiae gene, added by getModelFromHomology
- 0.0198718 prot_Q6C450 [cytoplasm] + 0.0327564 prot_Q6C823 [cytoplasm] + 0.0745075 prot_Q6C9G6 [cytoplasm] + 0.0191207 prot_Q6CGZ0 [cytoplasm] + succinate [mitochondrion] + ubiquinone-6 [mitochondrion] -> fumarate [mitochondrion] + ubiquinol-6 [mitochondrion]. succinate dehydrogenase (ubiquinone-6) (EC 1.3.5.1), encoded by YALI0A14784g and YALI0D11374g and YALI0E29667g and YALI0D23397g. PMID 9929002. Reaction included due to orthology and bidirectional BLAST with S. cerevisiae gene, added by getModelFromHomology, manual curated grRules
- 0.0127838 prot_Q6CCT2 [cytoplasm] + fumarate [mitochondrion] + H2O [mitochondrion] -> (S)-malate [mitochondrion]. fumarase (EC 4.2.1.2), encoded by YALI0C06776g. PMID 9627400. Reaction included due to orthology and bidirectional BLAST with S. cerevisiae gene, added by getModelFromHomology
- 0.0319595 prot_Q6CCT2 [cytoplasm] + (S)-malate [mitochondrion] -> fumarate [mitochondrion] + H2O [mitochondrion]. fumarase (reversible) (EC 4.2.1.2), encoded by YALI0C06776g. PMID 9627400. Reaction included due to orthology and bidirectional BLAST with S. cerevisiae gene, added by getModelFromHomology
- 0.0649079 prot_Q6C450 [cytoplasm] + 0.106993 prot_Q6C823 [cytoplasm] + 0.243366 prot_Q6C9G6 [cytoplasm] + 0.0624546 prot_Q6CGZ0 [cytoplasm] + fumarate [mitochondrion] + ubiquinol-6 [mitochondrion] -> succinate [mitochondrion] + ubiquinone-6 [mitochondrion]. succinate dehydrogenase (ubiquinone-6) (reversible) (EC 1.3.5.1), encoded by YALI0A14784g and YALI0D11374g and YALI0E29667g and YALI0D23397g. PMID 9929002. Reaction included due to orthology and bidirectional BLAST with S. cerevisiae gene, added by getModelFromHomology, manual curated grRules
- 0.00873381 prot_Q6C8V3 [cytoplasm] + (S)-malate [mitochondrion] + NAD [mitochondrion] -> H+ [mitochondrion] + NADH [mitochondrion] + oxaloacetate [mitochondrion]. malate dehydrogenase (EC 1.1.1.37), encoded by YALI0D16753g. PMID 9175438.
- 0.0847937 prot_Q6C7I2 [cytoplasm] + H2O [mitochondrion] + oxaloacetate [mitochondrion] + propionyl-CoA [mitochondrion] -> 2-methylcitrate [mitochondrion] + CoA [mitochondrion] + H+ [mitochondrion]. 2-methylcitrate synthase (EC 2.3.3.1), encoded by YALI0E00638g. PMID 16332871.
- 0.062261 prot_Q6C793 [cytoplasm] + H2O [mitochondrion] + oxaloacetate [mitochondrion] + propionyl-CoA [mitochondrion] -> 2-methylcitrate [mitochondrion] + CoA [mitochondrion] + H+ [mitochondrion]. 2-methylcitrate synthase (EC 2.3.3.1), encoded by YALI0E02684g. PMID 16332871.
- 0.0847937 prot_Q6C7I2 [cytoplasm] + acetyl-CoA [mitochondrion] + H2O [mitochondrion] + oxaloacetate [mitochondrion] -> citrate [mitochondrion] + CoA [mitochondrion] + H+ [mitochondrion]. citrate synthase (EC 2.3.3.1), encoded by YALI0E00638g. PMID 9140965. Reaction included due to orthology and bidirectional BLAST with S. cerevisiae gene, added by getModelFromHomology
- 4.44775 prot_Q6C9P6 [cytoplasm] + citrate [mitochondrion] -> cis-aconitate [mitochondrion] + H2O [mitochondrion]. citrate to cis-aconitate(3-) (EC 4.2.1.3), encoded by YALI0D09361g. PMID 21623372.
- 4.53328 prot_Q6C9P6 [cytoplasm] + cis-aconitate [mitochondrion] + H2O [mitochondrion] -> isocitrate [mitochondrion]. cis-aconitate(3-) to isocitrate (EC 4.2.1.3), encoded by YALI0D09361g. PMID 21623372.
- 21.4301 prot_Q6C9P6 [cytoplasm] + isocitrate [mitochondrion] -> cis-aconitate [mitochondrion] + H2O [mitochondrion]. cis-aconitate(3-) to isocitrate (reversible) (EC 4.2.1.3), encoded by YALI0D09361g. PMID 21623372.
- 0.0488509 prot_Q6C5V2 [cytoplasm] + cis-aconitate [mitochondrion] + H2O [mitochondrion] -> isocitrate [mitochondrion]. cis-aconitate(3-) to isocitrate (EC 4.2.1.3), encoded by YALI0E14949g. PMID 21623372.
- 2.05502 prot_Q6C5V2 [cytoplasm] + isocitrate [mitochondrion] -> cis-aconitate [mitochondrion] + H2O [mitochondrion]. cis-aconitate(3-) to isocitrate (reversible) (EC 4.2.1.3), encoded by YALI0E14949g. PMID 21623372.
- 4.53328 prot_Q6C9P6 [cytoplasm] + cis-aconitate [mitochondrion] + H2O [mitochondrion] -> citrate [mitochondrion]. citrate to cis-aconitate(3-) (reversible) (EC 4.2.1.3), encoded by YALI0D09361g. PMID 21623372.
- 0.0683783 prot_Q6C5V2 [cytoplasm] + citrate [mitochondrion] -> cis-aconitate [mitochondrion] + H2O [mitochondrion]. citrate to cis-aconitate(3-) (EC 4.2.1.3), encoded by YALI0E14949g. PMID 21623372.
- 0.0488509 prot_Q6C5V2 [cytoplasm] + cis-aconitate [mitochondrion] + H2O [mitochondrion] -> citrate [mitochondrion]. citrate to cis-aconitate(3-) (reversible) (EC 4.2.1.3), encoded by YALI0E14949g. PMID 21623372.
- 0.370398 prot_Q6CA33 [cytoplasm] + isocitrate [mitochondrion] + NAD [mitochondrion] -> 2-oxoglutarate [mitochondrion] + CO2 [mitochondrion] + NADH [mitochondrion]. isocitrate dehydrogenase (NAD+) (EC 1.1.1.41), encoded by YALI0D06303g. PMID 1644826.
- 0.0095703 prot_Q6CAN4 [cytoplasm] + 2-oxoglutarate [mitochondrion] + L-valine [mitochondrion] -> 3-methyl-2-oxobutanoate [mitochondrion] + L-glutamate [mitochondrion]. valine transaminase, mitochondiral (EC 2.6.1.42), encoded by YALI0D01265g. PMID 9748245. Reaction included due to orthology and bidirectional BLAST with S. cerevisiae gene, added by getModelFromHomology
- 0.0110036 prot_Q6CAN4 [cytoplasm] + 3-methyl-2-oxobutanoate [mitochondrion] + L-glutamate [mitochondrion] -> 2-oxoglutarate [mitochondrion] + L-valine [mitochondrion]. valine transaminase, mitochondiral (reversible) (EC 2.6.1.42), encoded by YALI0D01265g. PMID 9748245. Reaction included due to orthology and bidirectional BLAST with S. cerevisiae gene, added by getModelFromHomology
- 2.18067 prot_Q12726 [cytoplasm] + 2-oxoglutarate [mitochondrion] + acetyl-CoA [mitochondrion] + H2O [mitochondrion] -> CoA [mitochondrion] + H+ [mitochondrion] + homocitrate [mitochondrion]. homocitrate synthase (EC 2.3.3.14), encoded by YALI0F31075g. Reaction included due to orthology and bidirectional BLAST with S. cerevisiae gene, added by getModelFromHomology
- 0.819833 prot_Q6C791 [cytoplasm] + homocitrate [mitochondrion] -> but-1-ene-1,2,4-tricarboxylic acid [mitochondrion] + H2O [mitochondrion]. 2-methylcitrate dehydratase (EC 4.2.1.36), encoded by YALI0E02728g. PMID 5908136. Reaction included due to orthology and bidirectional BLAST with S. cerevisiae gene, added by getModelFromHomology
- 8.19833 prot_Q6C791 [cytoplasm] + but-1-ene-1,2,4-tricarboxylic acid [mitochondrion] + H2O [mitochondrion] -> homocitrate [mitochondrion]. 2-methylcitrate dehydratase (reversible) (EC 4.2.1.36), encoded by YALI0E02728g. PMID 5908136. Reaction included due to orthology and bidirectional BLAST with S. cerevisiae gene, added by getModelFromHomology
- 8.19833 prot_Q6C791 [cytoplasm] + but-1-ene-1,2,4-tricarboxylic acid [mitochondrion] + H2O [mitochondrion] -> homoisocitrate [mitochondrion]. homoacontinate hydratase (EC 4.2.1.36), encoded by YALI0E02728g. PMID 2507177. Reaction included due to orthology and bidirectional BLAST with S. cerevisiae gene, added by getModelFromHomology
- 8.19833 prot_Q6C791 [cytoplasm] + homoisocitrate [mitochondrion] -> but-1-ene-1,2,4-tricarboxylic acid [mitochondrion] + H2O [mitochondrion]. homoacontinate hydratase (reversible) (EC 4.2.1.36), encoded by YALI0E02728g. PMID 2507177. Reaction included due to orthology and bidirectional BLAST with S. cerevisiae gene, added by getModelFromHomology
- 0.643448 prot_Q6C9K0 [cytoplasm] + homoisocitrate [mitochondrion] + NAD [mitochondrion] -> 2-oxoadipic acid [mitochondrion] + CO2 [mitochondrion] + H+ [mitochondrion] + NADH [mitochondrion]. homoisocitrate dehydrogenase (EC 1.1.1.87), encoded by YALI0D10593g. PMID 10714900. Reaction included due to orthology and bidirectional BLAST with S. cerevisiae gene, added by getModelFromHomology
- 57.8927 prot_Q6C627 [cytoplasm] + acetyl-CoA [mitochondrion] + L-glutamate [mitochondrion] -> CoA [mitochondrion] + H+ [mitochondrion] + N-acetyl-L-glutamate [mitochondrion]. N-acteylglutamate synthase (EC 2.3.1.1, 2.3.1.35), encoded by YALI0E13057g. Reaction included due to bidirectional BLAST with S. cerevisiae gene, added by getModelFromHomology
- 3.38427 prot_Q6CE87 [cytoplasm] + ATP [mitochondrion] + N-acetyl-L-glutamate [mitochondrion] -> ADP [mitochondrion] + N-acetyl-L-gamma-glutamyl phosphate [mitochondrion]. acetylglutamate kinase (EC 1.2.1.38, 2.7.2.8), encoded by YALI0B17666g. Reaction included due to orthology and bidirectional BLAST with S. cerevisiae gene, added by getModelFromHomology